blankName (saracardoso/Metabolic_Models), a genome-scale metabolic model of Homo sapiens: subsystems with one or two reactions

Fatty acid desaturation (odd-chain)
- H+ + heptadecanoyl-CoA + NADPH + O2 → (10Z)-heptadecenoyl-CoA + 2 H2O + NADP+ in the cytosol. MAR02288 (EC 1.14.19.1), encoded by SCD or SCD5. Closed in the default model.
- H+ + heptadecanoyl-CoA + NADPH + O2 → 9-heptadecenoyl-CoA + 2 H2O + NADP+ in the cytosol. MAR02289 (EC 1.14.19.1), encoded by SCD or SCD5. Closed in the default model.

Lipoic acid metabolism
- H+ + lipoic acid + NADH → dihydrolipoate + NAD+ in the cytosol. MAR06397 (EC 1.8.1.4), encoded by DLD. Closed in the default model.

Beta oxidation of odd-chain fatty acids (peroxisomal)
- 10 CoA + 10 H2O + 10 NAD+ + 10 O2 + tricosanoyl-CoA → 10 acetyl-CoA + 10 H+ + 10 H2O2 + 10 NADH + propanoyl-CoA in the peroxisome. MAR03056, no gene assigned. PMID 16756494. Closed in the default model.

Urea cycle
- 2 ATP + CO2 + H2O + NH4+ → 2 ADP + carbamoyl-phosphate + 3 H+ + Pi in the mitochondria. Carbon-Dioxide:Ammonia Ligase (ADP-Forming, Carbamate-Phosphorylating) (EC 6.3.4.16), encoded by CPS1. PMID 15897806, 175068, 2893372, 3886433, 4347313, 7248316. Closed in the default model.
- 4-aminobutanal ⇌ 1-pyrroline + H2O in the cytosol. RE0691C, no gene assigned. PMID 10047787, 7040832.

Vitamin C metabolism
- monodehydroascorbate → dehydroascorbic acid + H+ in the cytosol. RE2898C (EC 1.1.1.188), no gene assigned. PMID 11160563. Closed in the default model.

Vitamin B2 metabolism
- FAD + H2O → AMP + 2 H+ + FMN in the extracellular. FAD Diphosphatase, encoded by ENPP1. Closed in the default model.

CoA catabolism
- H2O + CoA → Pi + dephospho-CoA in the extracellular. Lysosomal Acid Phosphorylase (CoA), no gene assigned. Closed in the default model.

Hippurate metabolism
- ATP + CoA + benzoate → AMP + PPi + Benzoyl Coenzyme A in the mitochondria. Benzoyl Coenzyme A Formation, no gene assigned. PMID 20849615, 23342949.
- glycine + Benzoyl Coenzyme A → CoA + H+ + hippurate in the mitochondria. Hippurate (Benzoylglycinate) Formation, no gene assigned. PMID 20849615, 23342949.